Cardiolipin Biosynthesis CL(18:1(9Z)/20:5(5Z,8Z,11Z,14Z,17Z)/20:3(11Z,14Z,17Z)/14:0) (SMP0293266)

Organism: Mus musculus
Category: Metabolite Pathway / Metabolic

Summary
Cardiolipin (CL) is an important component of the inner mitochondrial membrane where it constitutes about 20% of the total lipid composition. It is essential for the optimal function of numerous enzymes that are involved in mitochondrial energy metabolism (Wikipedia). Cardiolipin biosynthesis occurs mainly in the mitochondria, but there also exists an alternative synthesis route for CDP-diacylglycerol that takes place in the endoplasmic reticulum. This second route may supplement this pathway. All membrane-localized enzymes are coloured dark green in the image. First, dihydroxyacetone phosphate (or glycerone phosphate) from glycolysis is used by the cytosolic enzyme glycerol-3-phosphate dehydrogenase [NAD(+)] to synthesize sn-glycerol 3-phosphate. Second, the mitochondrial outer membrane enzyme glycerol-3-phosphate acyltransferase esterifies an acyl-group to the sn-1 position of sn-glycerol 3-phosphate to form 1-acyl-sn-glycerol 3-phosphate (lysophosphatidic acid or LPA). Third, the enzyme 1-acyl-sn-glycerol-3-phosphate acyltransferase converts LPA into phosphatidic acid (PA or 1,2-diacyl-sn-glycerol 3-phosphate) by esterifying an acyl-group to the sn-2 position of the glycerol backbone. PA is then transferred to the inner mitochondrial membrane to continue cardiolipin synthesis. Fourth, magnesium-dependent phosphatidate cytidylyltransferase catalyzes the conversion of PA into CDP-diacylglycerol. Fifth, CDP-diacylglycerol--glycerol-3-phosphate 3-phosphatidyltransferase synthesizes phosphatidylglycerophosphate (PGP). Sixth, phosphatidylglycerophosphatase and protein-tyrosine phosphatase dephosphorylates PGP to form phosphatidylglycerol (PG). Last, cardiolipin synthase catalyzes the synthesis of cardiolipin by transferring a phosphatidyl group from a second CDP-diacylglycerol to PG. It requires a divalent metal cation cofactor.

Proteins
Glycerol-3-phosphate dehydrogenase [NAD(+)], cytoplasmic (Gpd1, P13707); Glycerol-3-phosphate dehydrogenase [NAD(+)], cytoplasmic (Gpd1, Q5DTS5); 1-Acyl-sn-glycerol-3-phosphate acyltransferase epsilon (Agpat5, Q9D1E8); 1-acyl-sn-glycerol-3-phosphate acyltransferase epsilon (Agpat5, Q8CGN6); Phosphatidate cytidylyltransferase 2 (Cds2, Q99L43); Phosphatidate cytidylyltransferase 2 (Cds2, Q6NSU1); CDP-diacylglycerol--glycerol-3-phosphate 3-phosphatidyltransferase, mitochondrial (Pgs1, Q8BHF7); CDP-diacylglycerol--glycerol-3-phosphate 3-phosphatidyltransferase, mitochondrial (Pgs1, Q8R4R7); Phosphatidylglycerophosphatase and protein-tyrosine phosphatase 1 (Ptpmt1, Q66GT5); Phosphatidylglycerophosphatase and protein-tyrosine phosphatase 1 (Ptpmt1, Q9D622); Glycerol-3-phosphate acyltransferase; Cardiolipin synthase

Genes in the diagram
Gpam, Crls1

Metabolites
CDP-DG(18:1(9Z)/20:5(5Z,8Z,11Z,14Z,17Z)); Coenzyme A; Cytidine monophosphate; Cytidine triphosphate; Dihydroxyacetone phosphate; Eicosapentaenoyl-CoA; Glycerol 3-phosphate; Hydrogen Ion; LysoPA(18:1(9Z)/0:0); NAD; NADH; Oleoyl-CoA; PA(18:1(9Z)/20:5(5Z,8Z,11Z,14Z,17Z)); PG(16:0/16:0); PGP(18:1(9Z)/20:5(5Z,8Z,11Z,14Z,17Z)); Phosphate; Pyrophosphate; Water

Reactions among these elements
1. Dihydroxyacetone phosphate + NADH => Glycerol 3-phosphate + NAD; catalysed by Glycerol-3-phosphate dehydrogenase [NAD(+)], cytoplasmic (Gpd1)
2. CDP-DG(18:1(9Z)/20:5(5Z,8Z,11Z,14Z,17Z)) + Glycerol 3-phosphate => PGP(18:1(9Z)/20:5(5Z,8Z,11Z,14Z,17Z)) + Cytidine monophosphate; catalysed by CDP-diacylglycerol--glycerol-3-phosphate 3-phosphatidyltransferase, mitochondrial
3. Oleoyl-CoA + Glycerol 3-phosphate => Coenzyme A + LysoPA(18:1(9Z)/0:0); catalysed by Glycerol-3-phosphate acyltransferase (Gpam), glycerol-3-phosphate acyltransferase
4. LysoPA(18:1(9Z)/0:0) + Eicosapentaenoyl-CoA => Coenzyme A + PA(18:1(9Z)/20:5(5Z,8Z,11Z,14Z,17Z)); catalysed by 1-Acyl-sn-glycerol-3-phosphate acyltransferase epsilon

References
PMID 3027100, PMID 3755721, PMID 3015943, PMID 1721057, PMID 16682971, PMID 16141072